Lactobacillus buchneri CD034 (Tjmoutinho/Lactobacillus), a genome-scale metabolic model of Lentilactobacillus buchneri subsp. silagei CD034: subsystems with one or two reactions
The model file names no subsystems; reactions are grouped by the subsystem or pathway that their identifiers have in BiGG, VMH, KEGG or MetaCyc, so a group may be only a fragment of its pathway.

1. Isochorismate pyruvate-hydrolase, EC 3.3.2.1
   H2O + Isochorismate => Pyruvate + 2,3-Dihydroxy-2,3-dihydrobenzoate  (cytosol)
   Genes: 1071400_._3_._peg_._2182
Subsystem: Biosynthesis of siderophore group nonribosomal peptides

1. (S)-3-Hydroxybutanoyl-CoA:NADP+ oxidoreductase, EC 1.1.1.157
   NADP + (S)-3-Hydroxybutyryl-CoA <=> NADPH + H+ + Acetoacetyl-CoA  (cytosol)
   Genes: (1071400_._3_._peg_._123 or 1071400_._3_._peg_._2302 or 1071400_._3_._peg_._49) or (1071400_._3_._peg_._123 or 1071400_._3_._peg_._2302 or 1071400_._3_._peg_._49)
2. 4-Carboxymuconolactone carboxy-lyase, EC 4.1.1.44
   H+ + 4-Carboxymuconolactone => CO2 + 3-oxoadipate-enol-lactone  (cytosol)
   Genes: 1071400_._3_._peg_._1780
Subsystem: Benzoate degradation

1. trans-2-Methyl-5-isopropylhexa-2,5-dienal dehydrogenase, EC 1.2.1.-
   H2O + NAD + trans-2-Methyl-5-isopropylhexa-2,5-dienal <=> NADH + 2 H+ + trans-2-Methyl-5-isopropylhexa-2,5-dienoic acid  (cytosol)
   Genes: 1071400_._3_._peg_._1986
2. cis-2-Methyl-5-isopropylhexa-2,5-dienal dehydrogenase, EC 1.2.1.-
   H2O + NAD + cis-2-Methyl-5-isopropylhexa-2,5-dienal <=> NADH + 2 H+ + cis-2-Methyl-5-isopropylhexa-2,5-dienoic acid  (cytosol)
   Genes: 1071400_._3_._peg_._1986
Subsystem: Limonene and pinene degradation

1. S-ribosylhomocysteine lyase, EC 4.4.1.21
   S-Ribosylhomocysteine => Homocysteine + 4-5-dihydroxy-2-3-pentanedione  (cytosol)
   Genes: 1071400_._3_._peg_._363
Subsystem: S-adenosyl-L-methionine cycle I

1. Guanosine aminohydrolase, EC 3.5.4.15
   H2O + H+ + Guanosine <=> NH3 + Xanthosine  (cytosol)
   Genes: 1071400_._3_._peg_._734
Subsystem: superpathway of purines degradation in plants

1. Spermidine:putrescine 4-aminobutyltransferase (propane-1,3-diamine-forming), EC 2.5.1.44, 2.5.1.45
   Putrescine + Spermidine <=> 1,3-Propanediamine + Homospermidine  (cytosol)
   Genes: 1071400_._3_._peg_._671
Subsystem: homospermidine biosynthesis

1. diphosphate phosphohydrolase, EC 3.6.1.1
   H2O + PPi => 2 Phosphate + H+  (cytosol)
   Genes: 1071400_._3_._peg_._1193
Subsystem: (aminomethyl)phosphonate degradation

1. Putrescine:putrescine 4-aminobutyltransferase (ammonia-forming), EC 2.5.1.44
   2 Putrescine <=> NH3 + Homospermidine  (cytosol)
   Genes: 1071400_._3_._peg_._671
Subsystem: Tropane, piperidine and pyridine alkaloid biosynthesis

1. N-Acetyl-beta-alanine amidohydrolase, EC 3.5.1.21
   H2O + N-Acetyl-beta-alanine <=> Acetate + beta-Alanine  (cytosol)
   Genes: 1071400_._3_._peg_._1500
2. beta-alanyl-CoA ammonia-lyase (acryloyl-CoA-forming), EC 4.3.1.6
   beta-Alanyl-CoA <=> NH3 + Acrylyl-CoA  (cytosol)
   Genes: 1071400_._3_._peg_._781
Subsystem: beta-Alanine metabolism

1. CTP:ethanolamine-phosphate cytidylyltransferase, EC 2.7.7.14
   CTP + Ciliatine <=> PPi + H+ + CMPciliatine  (cytosol)
   Genes: 1071400_._3_._peg_._1281
Subsystem: Phosphonate and phosphinate metabolism

1. ATP:acetate phosphotransferase, EC 2.7.2.1, 2.7.2.15
   ATP + Acetate <=> ADP + Acetylphosphate  (cytosol)
   Genes: 1071400_._3_._peg_._1042 or 1071400_._3_._peg_._2119
2. acetyl-CoA:phosphate acetyltransferase, EC 2.3.1.8
   Phosphate + Acetyl-CoA <=> CoA + Acetylphosphate  (cytosol)
   Genes: 1071400_._3_._peg_._1384
Subsystem: Taurine and hypotaurine metabolism

1. 2-deoxy-D-gluconate 3-dehydrogenase, EC 1.1.1.125
   NAD + 2-Deoxy-D-gluconate <=> NADH + H+ + 3-Dehydro-2-deoxy-D-gluconate  (cytosol)
   Genes: 1071400_._3_._peg_._2081 or 1071400_._3_._peg_._58
Subsystem: 2-deoxy-D-glucose 6-phosphate degradation

1. 1D-myo-Inositol 1-phosphate phosphohydrolase, EC 3.1.3.25
   H2O + Inositol 1-phosphate => Phosphate + L-Inositol  (cytosol)
   Genes: 1071400_._3_._peg_._760
2. 1D-myo-Inositol 4-phosphate phosphohydrolase, EC 3.1.3.25
   H2O + Inositol 4-phosphate => Phosphate + L-Inositol  (cytosol)
   Genes: 1071400_._3_._peg_._760
Subsystem: Inositol phosphate metabolism

1. N-(D-1-carboxyethyl)-beta-alanine:NAD+ oxidoreductase (beta-alanine-forming), EC 1.5.1.26
   H2O + NAD + beta-Alanopine <=> NADH + Pyruvate + H+ + beta-Alanine  (cytosol)
   Genes: 1071400_._3_._peg_._1139
Subsystem: pyruvate fermentation to opines

1. L-Citrulline N5-carbamoyldihydrolase, EC 3.5.1.20
   H2O + 2 H+ + Citrulline <=> CO2 + NH3 + Ornithine  (cytosol)
   Genes: 1071400_._3_._peg_._260
Subsystem: L-proline biosynthesis II (from arginine)

1. UDP-N-acetyl-D-mannosamine:N-acetyl-beta-D-glucosaminyldiphosphoundecaprenol beta-1,4-N-acetylmannosaminyltransferase, EC 2.4.1.187
   UDP-N-acetyl-D-mannosamine + Undecaprenyl diphospho N-acetyl-glucosamine <=> UDP + N-Acetyl-beta-D-mannosaminyl-1,4-N-acetyl-D- glucosaminyldiphosphoundecaprenol  (cytosol)
   Genes: 1071400_._3_._peg_._1497
Subsystem: poly(ribitol phosphate) wall teichoic acid biosynthesis I (B. subtilis)

1. rxn07312, EC 2.1.1.41
   S-Adenosyl-L-methionine + Cycloartenol <=> S-Adenosyl-homocysteine + H+ + 24-Methylenecycloartanol  (cytosol)
   Genes: 1071400_._3_._peg_._1138
2. S-Adenosyl-L-methionine:zymosterol C-methyltransferase, EC 2.1.1.41
   S-Adenosyl-L-methionine + Zymosterol <=> S-Adenosyl-homocysteine + H+ + Fecosterol  (cytosol)
   Genes: 1071400_._3_._peg_._1138
Subsystem: Steroid biosynthesis

1. sucrose:sucrose 1'-beta-D-fructosyltransferase, EC 2.4.1.99
   2 Sucrose <=> D-Glucose + 1F-beta-D-Fructosylsucrose  (cytosol)
   Genes: 1071400_._3_._peg_._1496 or 1071400_._3_._peg_._606
Subsystem: fructan biosynthesis

1. glycerol transport in/out via diffusion reversible
   Glycerol [cytosol] <=> Glycerol [extracellular]
   Genes: 1071400_._3_._peg_._669
Subsystem: glycerol degradation I

1. ATP:3'-dephospho-CoA 5-triphosphoribosyltransferase, EC 2.4.2.52, 2.7.8.25
   ATP + Dephospho-CoA <=> Adenine + 2'-(5''-triphosphoribosyl)-3'-dephospho-CoA  (cytosol)
   Genes: 1071400_._3_._peg_._945
Subsystem: citrate lyase activation

1. Acylneuraminyl hydrolase, EC 3.2.1.18
   Neu5Ac + Cerebroside <=> H2O + GM4  (cytosol)
   Genes: 1071400_._3_._peg_._1936
Subsystem: Sphingolipid metabolism

1. rxn03762, EC 2.5.1.66
   L-Arginine + Glyceraldehyde3-phosphate <=> Phosphate + H+ + L-N2-(2-Carboxyethyl)arginine  (cytosol)
   Genes: 1071400_._3_._peg_._1581 or 1071400_._3_._peg_._955
Subsystem: Clavulanic acid biosynthesis

1. Acylamide aminohydrolase, EC 3.5.1.4
   H2O + Benzamide => NH3 + Benzoate  (cytosol)
   Genes: 1071400_._3_._peg_._2217
2. 4-Nitrophenyl phosphate phosphohydrolase, EC 3.1.3.1, 3.1.3.2, 3.1.3.41
   H2O + 4-Nitrophenyl phosphate => Phosphate + PNP  (cytosol)
   Genes: 1071400_._3_._peg_._487
Subsystem: Aminobenzoate degradation

1. (S)-3-Hydroxybutanoyl-CoA:NADP+ oxidoreductase, EC 1.1.1.157, 1.1.1.36
   NADP + 3-Hydroxybutanoyl-CoA <=> NADPH + 2 H+ + Acetoacetyl-CoA  (cytosol)
   Genes: 1071400_._3_._peg_._123 or 1071400_._3_._peg_._2302 or 1071400_._3_._peg_._49
Subsystem: acetyl-CoA fermentation to butanoate II

1. acetyl-CoA:acetoacetyl-CoA C-acetyltransferase (thioester-hydrolysing, carboxymethyl-forming), EC 2.3.3.10, 4.1.3.5
   H2O + Acetyl-CoA + Acetoacetyl-CoA => CoA + H+ + HMG-CoA  (cytosol)
   Genes: 1071400_._3_._peg_._1051
Subsystem: Synthesis and degradation of ketone bodies

1. Glutathione: 15-HPETE oxidoreductase, EC 1.11.1.9
   2 GSH + 15(S)-HPETE <=> H2O + Oxidized glutathione + 15(S)-HETE  (cytosol)
   Genes: 1071400_._3_._peg_._333
2. Glutathione: 5-HPETE oxidoreductase, EC 1.11.1.9
   2 GSH + 5(S)-HPETE <=> H2O + Oxidized glutathione + 5-HETE  (cytosol)
   Genes: 1071400_._3_._peg_._333
Subsystem: Arachidonic acid metabolism

1. rxn07261, EC 2.7.8.1
   CMP + 2 H+ + Plasmenylethanolamine <=> CDPethanolamine + 1-Alkenyl-2-acylglycerol  (cytosol)
   Genes: 1071400_._3_._peg_._708
2. CDPethanolamine:1-alkyl-2-acylglycerol ethanolaminephosphotransferase, EC 2.7.8.1
   CDPethanolamine + 1-Alkyl-2-acylglycerol <=> CMP + 2 H+ + 1-Alkyl-2-acylglycerophosphoethanolamine  (cytosol)
   Genes: 1071400_._3_._peg_._708
Subsystem: Ether lipid metabolism

1. ATP:lipoate adenylyltransferase, EC 2.7.7.63
   ATP + Lipoate <=> PPi + Lipoyl-AMP  (cytosol)
   Genes: 1071400_._3_._peg_._1864 or 1071400_._3_._peg_._2078 or 1071400_._3_._peg_._2143 or 1071400_._3_._peg_._330 or 1071400_._3_._peg_._452 or 1071400_._3_._peg_._454
Subsystem: Lipoic acid metabolism

1. UDP galactose:undecaprenyl-phosphate galactose phosphotransferase, EC 2.7.8.6
   UDP-galactose + Undecaprenylphosphate <=> UMP + alpha-D-Galactosyl-diphosphoundecaprenol  (cytosol)
   Genes: 1071400_._3_._peg_._2402
Subsystem: succinoglycan biosynthesis

1. rxn03921, EC 1.2.1.-
   H2O + NAD + 1-Hydroxy-2-naphthaldehyde <=> NADH + 2 H+ + 1-Hydroxy-2-naphthoate  (cytosol)
   Genes: 1071400_._3_._peg_._1986
2. 2-formylbenzoate:NAD+ oxidoreductase, EC 1.2.1.78
   H2O + NAD + o-Formylbenzoic acid <=> NADH + 2 H+ + Phthalate  (cytosol)
   Genes: 1071400_._3_._peg_._1986
Subsystem: Polycyclic aromatic hydrocarbon degradation

1. trans-3-Chloro-2-propene-1-ol:NAD+ oxidoreductase, EC 1.1.1.1
   NAD + trans-3-Chloro-2-propene-1-ol <=> NADH + H+ + 3-Chloroallyl aldehyde  (cytosol)
   Genes: 1071400_._3_._peg_._1274 or 1071400_._3_._peg_._1400 or 1071400_._3_._peg_._1795 or 1071400_._3_._peg_._2157 or 1071400_._3_._peg_._829
2. cis-3-Chloro-2-propene-1-ol:NAD+ oxidoreductase, EC 1.1.1.1
   NAD + cis-3-Chloro-2-propene-1-ol <=> NADH + H+ + cis-3-Chloroallyl aldehyde  (cytosol)
   Genes: 1071400_._3_._peg_._1274 or 1071400_._3_._peg_._1400 or 1071400_._3_._peg_._1795 or 1071400_._3_._peg_._2157 or 1071400_._3_._peg_._829
Subsystem: Chloroalkane and chloroalkene degradation

1. S-Adenosyl-L-methionine:5,7,4'-trihydroxyflavone 4'-O-methyltransferase, EC 2.1.1.75
   S-Adenosyl-L-methionine + Apigenin <=> S-Adenosyl-homocysteine + H+ + Acacetin  (cytosol)
   Genes: 1071400_._3_._peg_._1788
Subsystem: Flavone and flavonol biosynthesis

1. Sedoheptulose 1,7-bisphosphate 1-phosphohydrolase, EC 3.1.3.11, 3.1.3.37
   H2O + Sedoheptulose 1,7-bisphosphate => Phosphate + Sedoheptulose7-phosphate  (cytosol)
   Genes: 1071400_._3_._peg_._727
2. D-fructose-6-phosphate D-erythrose-4-phosphate-lyase (adding phosphate; acetyl-phosphate-forming), EC 4.1.2.22
   Phosphate + D-fructose-6-phosphate => H2O + Acetylphosphate + D-Erythrose4-phosphate  (cytosol)
   Genes: 1071400_._3_._peg_._1984 or 1071400_._3_._peg_._2148
Subsystem: Carbon fixation in photosynthetic organisms

1. Farnesyl diphosphate:Isopentenyl diphosphate farnesyl cistransferase, EC 2.5.1.-
   Isopentenyldiphosphate + Farnesyldiphosphate => PPi + H+ + trans,trans,cis-Geranylgeranyl diphosphate  (cytosol)
   Genes: 1071400_._3_._peg_._1065
Subsystem: rubber biosynthesis

1. nitrite:NADP+ oxidoreductase, EC 1.7.1.2, 1.7.1.3
   H2O + NADP + Nitrite <=> NADPH + H+ + Nitrate  (cytosol)
   Genes: 1071400_._3_._peg_._537
Subsystem: Nitrogen metabolism

1. dimethylallyl-diphosphate:leachianone-G 2''-dimethylallyltransferase, EC 2.5.1.71
   DMAPP + Leachianone G <=> PPi + H+ + Sophoraflavanone G  (cytosol)
   Genes: 1071400_._3_._peg_._1250
Subsystem: sophoraflavanone G biosynthesis

1. rxn11040, EC 1.1.1.343, 1.1.1.44
   NAD + 6-Phospho-D-gluconate <=> NADH + CO2 + D-Ribulose5-phosphate  (cytosol)
   Genes: 1071400_._3_._peg_._2131 or 1071400_._3_._peg_._2172
Subsystem: heterolactic fermentation

1. F(1)-ATPase, EC 3.6.3.14, 7.1.2.2
   ADP [cytosol] + Phosphate [cytosol] + 4 H+ [extracellular] <=> H2O [cytosol] + ATP [cytosol] + 3 H+ [cytosol]
   Genes: 1071400_._3_._peg_._950 and 1071400_._3_._peg_._951 and 1071400_._3_._peg_._952 and 1071400_._3_._peg_._953
Subsystem: ATP biosynthesis

1. alanine racemase, EC 5.1.1.1
   L-Alanine <=> D-Alanine  (cytosol)
   Genes: 1071400_._3_._peg_._1572 or 1071400_._3_._peg_._1315
2. D-AlanineD-Alanine ligase (ADP-forming), EC 6.3.2.4
   ATP + 2 D-Alanine => ADP + Phosphate + H+ + Ala-Ala  (cytosol)
Subsystem: D-Alanine metabolism

1. (S)-malate hydro-lyase (fumarate-forming), EC 4.2.1.2
   L-Malate <=> H2O + Fumarate  (cytosol)
   Genes: 1071400_._3_._peg_._2280
Subsystem: Citrate cycle (TCA cycle)

1. CTP:3-deoxy-D-manno-octulosonate cytidylyltransferase, EC 2.7.7.38
   CTP + KDO => PPi + H+ + CMP-KDO  (cytosol)
   Genes: 1071400_._3_._peg_._1066
Subsystem: Lipopolysaccharide biosynthesis

1. D-lactate dehydrogenase, EC 1.1.-.-, 1.1.2.4, 1.1.5.-
   D-Lactate + Ubiquinone-8 => Pyruvate + Ubiquinol-8  (cytosol)
   Genes: 1071400_._3_._peg_._1058 or 1071400_._3_._peg_._1458 or 1071400_._3_._peg_._2277 or 1071400_._3_._peg_._323
Subsystem: superpathway of methylglyoxal degradation

1. 2'-hydroxybiphenyl-2-sulfinate sulfohydrolase, EC 3.13.1.3
   H2O + 2'-Hydroxybiphenyl-2-sulfinate <=> Sulfite + 2-Biphenylol  (cytosol)
   Genes: 1071400_._3_._peg_._145
Subsystem: dibenzothiophene desulfurization

1. (3S)-3-Hydroxyacyl-CoA:NAD+ oxidoreductase, EC 1.1.1.35
   NAD + (Hydroxymethylphenyl)succinyl-CoA <=> NADH + H+ + Benzoylsuccinyl-CoA  (cytosol)
   Genes: 1071400_._3_._peg_._123 or 1071400_._3_._peg_._157 or 1071400_._3_._peg_._2302 or 1071400_._3_._peg_._49
Subsystem: Toluene degradation

1. violaxanthin-neoxanthin isomerase (epoxide-opening), EC 5.3.99.9
   Violaxanthin <=> Neoxanthin  (cytosol)
   Genes: 1071400_._3_._peg_._1482 or 1071400_._3_._peg_._618
2. violaxanthin-neoxanthin isomerase (epoxide-opening), EC 5.3.99.9
   9'-cis-Neoxanthin <=> 9-cis-Violaxanthin  (cytosol)
   Genes: 1071400_._3_._peg_._1482 or 1071400_._3_._peg_._618
Subsystem: Carotenoid biosynthesis

1. (Z)-phenylacetaldehyde-oxime hydro-lyase, EC 4.99.1.7
   (Z)-Phenylacetaldehyde oxime <=> H2O + Benzyl cyanide  (cytosol)
   Genes: 1071400_._3_._peg_._1572
Subsystem: Cyanoamino acid metabolism

1. Trichloroethanol:NAD+ oxidoreductase, EC 1.1.1.1
   NADH + H+ + Chloral hydrate <=> H2O + NAD + Trichloroethanol  (cytosol)
   Genes: 1071400_._3_._peg_._1274 or 1071400_._3_._peg_._1400 or 1071400_._3_._peg_._1795 or 1071400_._3_._peg_._2157 or 1071400_._3_._peg_._829
Subsystem: Metabolism of xenobiotics by cytochrome P450

1. CMP-N-acetylneuraminate:alpha-N-acetylneuraminyl-2,3-beta-D-galactoside alpha-2,8-N-acetylneuraminyltransferase, EC 2.4.99.8
   CMP-N-acetylneuraminate + GM3 <=> CMP + H+ + GD3  (cytosol)
   Genes: 1071400_._3_._peg_._1233
Subsystem: Glycosphingolipid biosynthesis - ganglio series

1. 2-Isopentenyl-diphosphate:ATP delta2-isopentenyltransferase, EC 2.5.1.-, 2.5.1.112
   ATP + DMAPP <=> PPi + H+ + Isopentenyl-ATP  (cytosol)
   Genes: 1071400_._3_._peg_._1185
2. 2-Isopentenyl-diphosphate:ADP delta2-isopentenyltransferase, EC 2.5.1.-, 2.5.1.112
   ADP + DMAPP <=> PPi + H+ + Isopentenyl-ADP  (cytosol)
   Genes: 1071400_._3_._peg_._1185
Subsystem: Zeatin biosynthesis

1. rxn04658, EC 1.2.1.-
   NADPH + H+ + N2-Acetyl-L-aminoadipyl-delta-phosphate => NADP + Phosphate + N2-Acetyl-L-aminoadipate semialdehyde  (cytosol)
   Genes: 1071400_._3_._peg_._1986
Subsystem: L-lysine biosynthesis V

1. (2E,6E)-farnesyl-diphosphate lyase [(3E,6E)-alpha-farnesene-forming], EC 4.2.3.46
   Farnesyldiphosphate <=> PPi + H+ + alpha-Farnesene  (cytosol)
   Genes: 1071400_._3_._peg_._281
Subsystem: Sesquiterpenoid and triterpenoid biosynthesis

1. 5-fluorouridine monophosphate:diphosphate phospho-alpha-D-ribosyl-transferase, EC 2.4.2.10
   PRPP + 5-FU <=> PPi + 5-Fluorouridine monophosphate  (cytosol)
   Genes: 1071400_._3_._peg_._403
2. 5'-deoxy-5-fluorocytidine aminohydrolase, EC 3.5.4.5
   H2O + H+ + 5'-Deoxy-5-fluorocytidine <=> NH3 + Doxifluridine  (cytosol)
   Genes: 1071400_._3_._peg_._1236
Subsystem: Drug metabolism - other enzymes

1. AMID5, EC 3.5.1.4
   H2O + Acrylamide => NH3 + Acrylate  (cytosol)
   Genes: 1071400_._3_._peg_._2217
Subsystem: Styrene degradation

1. methyloxaloacetate carboxy-lyase (2-oxobutanoate-forming), EC 4.1.1.3
   CO2 + 2-Oxobutyrate <=> H+ + Methyloxaloacetate  (cytosol)
   Genes: 1071400_._3_._peg_._1156
Subsystem: C5-Branched dibasic acid metabolism

1. 4-Hydroxyphenylpyruvate:oxygen oxidoreductase (decarboxylating), EC 1.2.3.13
   O2 + 2 p-hydroxyphenylpyruvate <=> 2 CO2 + 2 4-Hydroxyphenylacetate  (cytosol)
   Genes: 1071400_._3_._peg_._1922 or 1071400_._3_._peg_._224 or 1071400_._3_._peg_._2340 or 1071400_._3_._peg_._853
2. 3,4-Dihydroxyphenylethyleneglycol:NAD+ oxidoreductase, EC 1.1.1.1
   NAD + 3,4-Dihydroxyphenylethyleneglycol <=> NADH + H+ + 3,4-Dihydroxymandelaldehyde  (cytosol)
   Genes: 1071400_._3_._peg_._1274 or 1071400_._3_._peg_._1400 or 1071400_._3_._peg_._1795 or 1071400_._3_._peg_._2157 or 1071400_._3_._peg_._829
Subsystem: Tyrosine metabolism

1. ATP:Sedoheptulose 7-phosphate 1-phosphotransferase, EC 2.7.1.11
   ATP + Sedoheptulose7-phosphate <=> ADP + H+ + Sedoheptulose 1,7-bisphosphate  (cytosol)
   Genes: 1071400_._3_._peg_._1337 or 1071400_._3_._peg_._1739
Subsystem: sedoheptulose bisphosphate bypass

1. D-glucose-6-phosphate:NADP+ 1-oxidoreductase, EC 1.1.1.363, 1.1.1.49
   NADP + D-glucose-6-phosphate <=> NADPH + H+ + 6-phospho-D-glucono-1-5-lactone  (cytosol)
   Genes: 1071400_._3_._peg_._2171
Subsystem: pentose phosphate pathway (oxidative branch) I

1. D-Arabinonate hydro-lyase, EC 4.2.1.5
   D-Arabinonate <=> H2O + 2-Dehydro-3-deoxy-D-xylonate  (cytosol)
   Genes: 1071400_._3_._peg_._207 or 1071400_._3_._peg_._607
Subsystem: superpathway of pentose and pentitol degradation

1. (S)-3-methyl-2-oxopentanoate:NAD+ 2-oxidoreductase (CoA-methylbutanoylating), EC 1.2.1.-, 1.2.1.25
   NAD + CoA + 3MOP => NADH + CO2 + 2-Methylbutyryl-CoA  (cytosol)
Subsystem: L-isoleucine degradation I

1. UDP-N-acetyl-D-glucosamine:undecaprenyl-phosphate N-acetyl-D-glucosamine phosphotransferase, EC 2.7.8.33
   UDP-N-acetylglucosamine + Undecaprenylphosphate => UMP + Undecaprenyl diphospho N-acetyl-glucosamine  (cytosol)
Subsystem: enterobacterial common antigen biosynthesis

1. 4-methyl-2-oxopentanoate:NAD+ oxidoreductase (CoA-mehtylpropanoylating), EC 1.2.1.25
   NAD + CoA + 4MOP => NADH + CO2 + Isovaleryl-CoA  (cytosol)
Subsystem: L-leucine degradation I